One subsystem of Lactobacillus plantarum strain P31 (Tjmoutinho/Lactobacillus), a genome-scale metabolic model of Lactiplantibacillus plantarum: 7 reactions and 6 genes.
The model file names no subsystems; reactions are grouped by the subsystem or pathway that their identifiers have in BiGG, VMH, KEGG or MetaCyc, so a group may be only a fragment of its pathway.

1. rxn04723, EC 1.2.1.-
   H2O + NAD + 3-Methylsalicylaldehyde <=> NADH + 2 H+ + 3-Methylsalicylate  (cytosol)
   Genes: 1590_._328_._peg_._2891

2. (2-naphthyl)methanol:NAD+ oxidoreductase, EC 1.1.1.1
   NAD + (2-Naphthyl)methanol <=> NADH + H+ + 2-Naphthaldehyde  (cytosol)
   Genes: 1590_._328_._peg_._1200 or 1590_._328_._peg_._193 or 1590_._328_._peg_._2482 or 1590_._328_._peg_._2636 or 1590_._328_._peg_._643

3. rxn04737, EC 1.2.1.-
   H2O + NAD + 2-Naphthaldehyde <=> NADH + 2 H+ + 2-Naphthoic acid  (cytosol)
   Genes: 1590_._328_._peg_._2891

4. salicylaldehyde:NAD+ oxidoreductase, EC 1.2.1.-, 1.2.1.65
   H2O + NAD + Salicylaldehyde <=> NADH + 2 H+ + SALC  (cytosol)
   Genes: 1590_._328_._peg_._2891

5. 1-hydroxymethylnaphthalene:NAD+ oxidoreductase, EC 1.1.1.1
   NAD + 1-Naphthalenemethanol <=> NADH + H+ + 1-Naphthaldehyde  (cytosol)
   Genes: 1590_._328_._peg_._1200 or 1590_._328_._peg_._193 or 1590_._328_._peg_._2482 or 1590_._328_._peg_._2636 or 1590_._328_._peg_._643

6. rxn04727, EC 1.2.1.-
   H2O + NAD + 1-Naphthaldehyde <=> NADH + 2 H+ + 1-Naphthoic acid  (cytosol)
   Genes: 1590_._328_._peg_._2891

7. rxn04744, EC 1.2.1.-
   H2O + NAD + 4-Hydroxymethylsalicylaldehyde <=> NADH + 2 H+ + 4-Hydroxymethylsalicylate  (cytosol)
   Genes: 1590_._328_._peg_._2891

Genes: 1590_._328_._peg_._2891, 1590_._328_._peg_._1200, 1590_._328_._peg_._193, 1590_._328_._peg_._2482, 1590_._328_._peg_._2636, 1590_._328_._peg_._643

Subsystem: Naphthalene degradation